One subsystem of Path2Models BMID000000141188, a genome-scale metabolic model of Campylobacter lari (strain RM2100 / D67 / ATCC BAA-1060): 16 reactions and 20 genes.
The model assigns no subsystems; reactions are grouped by the KEGG pathway of their KEGG reaction, so a group may be only a fragment of its pathway. Arrows are two-way because the pipeline did not curate directions.

1. 1-Deoxy-D-xylulose-5-phosphate pyruvate-lyase (carboxylating), EC 2.2.1.7
   H(+) + pyruvate + D-glyceraldehyde 3-phosphate ⇌ CO(2) + 1-deoxy-D-xylulose 5-phosphate(2-)  (intracellular)
   Genes: Cla_1355 or MetaCyc_GH7X_1353_MONOMER

2. 1-Deoxy-D-xylulose-5-phosphate isomeroreductase, EC 1.1.1.267
   H(+) + NADPH + 1-deoxy-D-xylulose 5-phosphate(2-) ⇌ 2-C-methyl-D-erythritol 4-phosphate(2-) + NADP(+)  (intracellular)
   Genes: Cla_1535 or MetaCyc_GH7X_1533_MONOMER

3. CTP: 2-C-Methyl-D-erythritol 4-phosphate cytidylyltransferase, EC 2.7.7.60
   H(+) + diphosphate(3-) + 4-CDP-2-C-methyl-D-erythritol(2-) ⇌ H(+) + 2-C-methyl-D-erythritol 4-phosphate(2-) + CTP(3-)  (intracellular)
   Genes: Cla_0245 or MetaCyc_GH7X_245_MONOMER

4. dimethyallyl diphosphate:NADP+ oxidoreductase, EC 1.17.1.2
   Dimethylallyl diphosphate + H2O + NADP(+) ⇌ H(+) + NADPH + 1-hydroxy-2-methyl-2-(E)-butenyl 4-diphosphate  (intracellular)
   Genes: Cla_1191 or MetaCyc_GH7X_1188_MONOMER or MetaCyc_GH7X_1189_MONOMER

5. (E)-4-hydroxy-3-methylbut-2-en-1-yl-diphosphate:oxidized ferredoxin oxidoreductase (hydrating), EC 1.17.7.1
   H(+) + 2-C-methyl-D-erythritol 2,4-cyclic diphosphate(2-) + 2 reduced ferredoxin ⇌ 2 oxidized ferredoxin + H2O + 1-hydroxy-2-methyl-2-(E)-butenyl 4-diphosphate  (intracellular)
   Genes: Cla_1181 or MetaCyc_GH7X_1179_MONOMER

6. R08210, EC 1.17.1.2
   Dimethylallyl diphosphate + H2O + NAD(+) ⇌ H(+) + NADH(2-) + 1-hydroxy-2-methyl-2-(E)-butenyl 4-diphosphate  (intracellular)
   Genes: Cla_1191

7. isopentenyl-diphosphate:NAD(P)+ oxidoreductase, EC 1.17.1.2
   H2O + NADP(+) + Isopentenyl diphosphate ⇌ H(+) + NADPH + 1-hydroxy-2-methyl-2-(E)-butenyl 4-diphosphate  (intracellular)
   Genes: Cla_1191 or MetaCyc_GH7X_1188_MONOMER or MetaCyc_GH7X_1189_MONOMER

8. isopentenyl-diphosphate:NAD+ oxidoreductase, EC 1.17.1.2
   H2O + NAD(+) + Isopentenyl diphosphate ⇌ H(+) + NADH(2-) + 1-hydroxy-2-methyl-2-(E)-butenyl 4-diphosphate  (intracellular)
   Genes: Cla_1191

9. ATP:4-(Cytidine 5'-diphospho)-2-C-methyl-D-erythritol 2-phosphotransferase, EC 2.7.1.148
   H(+) + 4-CDP-2-C-methyl-D-erythritol 2-phosphate + ADP ⇌ 4-CDP-2-C-methyl-D-erythritol(2-) + ATP  (intracellular)
   Genes: Cla_1059 or MetaCyc_GH7X_1057_MONOMER

10. 2-Phospho-4-(cytidine 5'-diphospho)-2-C-methyl-D-erythritol CMP-lyase (cyclizing), EC 4.6.1.12
   4-CDP-2-C-methyl-D-erythritol 2-phosphate ⇌ 2-C-methyl-D-erythritol 2,4-cyclic diphosphate(2-) + CMP  (intracellular)
   Genes: Cla_0245 or MetaCyc_GH7X_245_MONOMER

11. CAAX protease, EC 3.4.22.-, 3.4.24.84
   H2O + S-Farnesyl protein ⇌ a peptide + Protein C-terminal S-farnesyl-L-cysteine  (intracellular)
   Genes: Cla_0570

12. Isopentenyl-diphosphate delta3-delta2-isomerase, EC 5.3.3.2
   Dimethylallyl diphosphate ⇌ Isopentenyl diphosphate  (intracellular)

13. GPPSYN-RXN, EC 2.5.1.1, 2.5.1.10, 2.5.1.29
   Dimethylallyl diphosphate + Isopentenyl diphosphate ⇌ Geranyl diphosphate + diphosphate(3-)  (intracellular)
   Genes: Cla_0115 or MetaCyc_GH7X_1427_MONOMER

14. Geranyl-diphosphate:isopentenyl-diphosphate geranyltrans-transferase, EC 2.5.1.1, 2.5.1.10, 2.5.1.29
   Geranyl diphosphate + Isopentenyl diphosphate ⇌ diphosphate(3-) + Farnesyl diphosphate  (intracellular)
   Genes: Cla_0115 or MetaCyc_GH7X_1427_MONOMER or MetaCyc_GH7X_115_MONOMER

15. (2E,6E)-farnesyl-diphosphate:isopentenyl-diphosphate cistransferase (adding 8 isopentenyl units), EC 2.5.1.31
   Farnesyl diphosphate + 8 Isopentenyl diphosphate ⇌ 8 diphosphate(3-) + Undecaprenyl diphosphate  (intracellular)
   Genes: Cla_0978 or MetaCyc_GH7X_977_MONOMER

16. (2E,6E)-farnesyl-diphosphate:isopentenyl-diphosphate farnesyltranstransferase (adding 5 isopentenyl units), EC 2.5.1.90
   Farnesyl diphosphate + 5 Isopentenyl diphosphate ⇌ 5 diphosphate(3-) + all-trans-Octaprenyl diphosphate  (intracellular)
   Genes: Cla_0771

Subsystem: Terpenoid backbone biosynthesis